17453 (SBRG/Pseudomonas_putida_GEMs): Nucleotide Salvage Pathway
Organism: an organism or community that the file does not name
92 reactions and 57 genes.
The model file names no subsystems; reactions are grouped by the subsystem or pathway that their identifiers have in BiGG, VMH, KEGG or MetaCyc, so a group may be only a fragment of its pathway.

reaction | equation | compartment | EC | gene rule | PMID
adenylate kinase | AMP + ATP ⇌ 2 ADP | cytosol | 2.7.4.3 | PP_1506 | -
adentylate kinase GTP | AMP + GTP ⇌ ADP + GDP | cytosol | 2.7.4.10, 2.7.4.4 | PP_1506 | -
adenylate cyclase | ATP → CAMP + Diphosphate | cytosol | 4.6.1.1 | 12633_05350 | -
ADPribose diphosphatase | ADPribose + H2O → AMP + 2 H+ + Alpha-D-Ribose 5-phosphate | cytosol | 3.6.1.13 | PP_4919 or PP_0260 | -
AMP nucleosidase | AMP + H2O → Adenine + Alpha-D-Ribose 5-phosphate | cytosol | 3.2.2.4 | 12633_04897 | -
adenine phosphoribosyltransferase | Adenine + 5-Phospho-alpha-D-ribose 1-diphosphate → AMP + Diphosphate | cytosol | 2.4.2.7 | PP_4266 | -
Adenine deaminase | Adenine + H2O + H+ → Hypoxanthine + Ammonium | cytosol | 3.5.4.2 | PP_0591 or 31800_02066 | -
hypoxanthine phosphoribosyltransferase Hypoxanthine | Hypoxanthine + 5-Phospho-alpha-D-ribose 1-diphosphate → IMP + Diphosphate | cytosol | 2.4.2.8 | PP_0747 | -
5 nucleotidase IMP | H2O + IMP → Inosine + Phosphate | cytosol | 3.1.3.5 | PP_1620 | -
Inosine hydrolase | H2O + Inosine → Hypoxanthine + D-Ribose | cytosol | 3.2.2.8 | Nuh | -
Ap4A synthetase | 2 ATP + H+ → P1,P4-Bis(5'-adenosyl) tetraphosphate + Diphosphate | cytosol | 2.7.7 | PP_1496 or PP_3279 | -
Ap4A hydrolase | P1,P4-Bis(5'-adenosyl) tetraphosphate + H2O → 2 ADP + 2 H+ | cytosol | 3.6.1.41 | PP_0399 | -
ATP amine hydrolysis spontaneous | ATP + H2O + H+ → ITP + Ammonium | cytosol | 3.5.4.17, 3.5.4.18 | PP_s0001 | -
adentylate kinase ITP | AMP + ITP ⇌ ADP + IDP | cytosol | - | PP_1506 | -
nucleoside triphosphatase ITP | H2O + ITP → H+ + IDP + Phosphate | cytosol | 3.6.1.15 | PP_4903 | -
Nucleoside triphosphate pyrophosphorylase itp | H2O + ITP → H+ + IMP + Diphosphate | cytosol | 3.6.1.19 | PP_5100 | -
Cytosine deaminase | Cytosine + H2O + H+ → Ammonium + Uracil | cytosol | 3.5.4.1 | codA or 12633_01685 or 12633_02789 | -
pyrimidine nucleoside phosphorylase uracil | Phosphate + Uridine ⇌ Alpha-D-Ribose 1-phosphate + Uracil | cytosol | 2.4.2.2 | - | -
uracil phosphoribosyltransferase | 5-Phospho-alpha-D-ribose 1-diphosphate + Uracil → Diphosphate + UMP | cytosol | 2.4.2.9 | PP_0746 or PP_4997 | -
5 nucleotidase UMP | H2O + UMP → Phosphate + Uridine | cytosol | 3.1.3.5 | PP_1620 | -
UMP kinase | ATP + UMP ⇌ ADP + UDP | cytosol | 2.7.4.14 | PP_1771 or PP_1593 | -
cytidylate kinase CMP | ATP + CMP ⇌ ADP + CDP | cytosol | 2.7.4.14 | PP_1771 | -
nucleoside diphosphate kinase ATPCDP | ATP + CDP ⇌ ADP + CTP | cytosol | 2.7.4.6 | PP_0849 or PP_1506 | -
nucleoside triphosphatase CTP | CTP + H2O → CDP + H+ + Phosphate | cytosol | 3.6.1.15 | PP_4903 | -
ribonucleoside diphosphate reductase CDP | CDP + Reduced thioredoxin → DCDP + H2O + Oxidized thioredoxin | cytosol | 1.17.4.1 | (PP_1177 and PP_1179 and PP_5215) or (PP_1177 and PP_1179 and PP_0510) or (PP_1177 and PP_1179 and PP_5069) | -
cytidylate kinase dCMP | ATP + DCMP ⇌ ADP + DCDP | cytosol | 2.7.4.14 | PP_1771 | -
nucleoside diphosphate kinase ATPdCDP | ATP + DCDP ⇌ ADP + DCTP | cytosol | 2.7.4.6 | PP_0849 or PP_1506 | -
dCTP deaminase | DCTP + H2O + H+ → DUTP + Ammonium | cytosol | 3.5.4.13 | PP_1100 | -
dUTP diphosphatase | DUTP + H2O → DUMP + H+ + Diphosphate | cytosol | 3.6.1.23 | PP_5286 | -
5 nucleotidase dUMP | DUMP + H2O → Deoxyuridine + Phosphate | cytosol | 3.1.3.5 | PP_1620 | -
thymidylate synthase | DUMP + 5,10-Methylenetetrahydrofolate → 7,8-Dihydrofolate + DTMP | cytosol | 2.1.1.45 | PP_5141 | -
dTMP kinase | ATP + DTMP ⇌ ADP + DTDP | cytosol | 2.7.4.9 | 31800_03441 or 12633_02613 | -
nucleoside diphosphate kinase ATPdTDP | ATP + DTDP ⇌ ADP + DTTP | cytosol | 2.7.4.6 | PP_0849 or PP_1506 | -
Nucleoside triphosphate pyrophosphorylase dttp | DTTP + H2O → DTMP + H+ + Diphosphate | cytosol | 3.6.1.19, 3.6.1.9 | PP_1657 or PP_0936 | -
5 nucleotidase dTMP | DTMP + H2O → Phosphate + Thymidine | cytosol | 3.1.3.5 | PP_1620 | -
uridylate kinase dUMP | ATP + DUMP ⇌ ADP + DUDP | cytosol | 2.7.4.13, 2.7.4.4, 2.7.4.9 | PP_1593 | -
nucleoside diphosphate kinase ATPdUDP | ATP + DUDP ⇌ ADP + DUTP | cytosol | 2.7.4.6 | PP_0849 or PP_1506 | -
Nucleoside triphosphate pyrophosphorylase dctp | DCTP + H2O → DCMP + H+ + Diphosphate | cytosol | 3.6.1.12, 3.6.1.65, 3.6.1.9 | PP_1657 | -
5 nucleotidase dCMP | DCMP + H2O → Deoxycytidine + Phosphate | cytosol | 3.1.3.5 | PP_1620 | -
Nucleoside triphosphate pyrophosphorylase ctp | CTP + H2O → CMP + H+ + Diphosphate | cytosol | 3.6.1.65, 3.6.1.8, 3.6.1.9 | PP_1657 | -
GTP amine hydrolysis spontaneous | GTP + H2O + H+ → Ammonium + XTP | cytosol | - | PP_s0001 | -
Nucleoside triphosphate pyrophosphorylase xtp | H2O + XTP → H+ + Diphosphate + Xanthosine 5'-phosphate | cytosol | 3.6.1.19 | PP_5100 | -
5 nucleotidase XMP | H2O + Xanthosine 5'-phosphate → Phosphate + Xanthosine | cytosol | 3.1.3.5 | PP_1620 | -
Xanthosine hydrolase | H2O + Xanthosine → D-Ribose + Xanthine | cytosol | 3.2.2.8 | Nuh | -
xanthine dehydrogenase | H2O + NAD+ + Xanthine → H+ + NADH + Urate | cytosol | 1.1.1.204 | 12633_03868 | -
xanthine phosphoribosyltransferase | 5-Phospho-alpha-D-ribose 1-diphosphate + Xanthine → Diphosphate + Xanthosine 5'-phosphate | cytosol | 2.4.2.22 | PP_0747 or PP_5256 | -
guanylate cyclase | GTP → 3',5'-Cyclic GMP + Diphosphate | cytosol | 4.6.1.2 | PP_4405 or PP_0165 or PP_3581 or PP_1494 or PP_0129 or PP_4670 | -
3 5 cyclic nucleotide phosphodiesterase | 3',5'-Cyclic GMP + H2O → GMP + H+ | cytosol | 3.1.4.17 | PP_1761 or PP_1144 or PP_3435 or PP_0914 | -
guanylate kinase GMPATP | ATP + GMP ⇌ ADP + GDP | cytosol | 2.7.4.8 | PP_5296 | -
5 nucleotidase GMP | GMP + H2O → Guanosine + Phosphate | cytosol | 3.1.3.5 | PP_1620 | -
guanine deaminase | Guanine + H2O + H+ → Ammonium + Xanthine | cytosol | 3.5.4.3 | 12633_03870 | -
guanine phosphoribosyltransferase | Guanine + 5-Phospho-alpha-D-ribose 1-diphosphate → GMP + Diphosphate | cytosol | 2.4.2.8 | PP_0747 | -
nucleoside diphosphate kinase ATPGDP | ATP + GDP ⇌ ADP + GTP | cytosol | 2.7.4.6 | PP_0849 or PP_1506 | -
nucleoside diphosphate kinase ATPUDP | ATP + UDP ⇌ ADP + UTP | cytosol | 2.7.4.6 | PP_0849 or PP_1506 | -
Nucleoside triphosphate pyrophosphorylase utp | H2O + UTP → H+ + Diphosphate + UMP | cytosol | 3.6.1.8, 3.6.1.9 | PP_1657 or PP_0936 | -
nicotinate nucleotide adenylyltransferase | ATP + H+ + Nicotinate D-ribonucleotide ⇌ Deamino-NAD+ + Diphosphate | cytosol | 2.7.7.18 | PP_4810 | -
5 nucleotidase XMP | H2O + Xanthosine 5'-phosphate → Phosphate + Xanthosine | compartment p | 3.1.3.5 | ushA | -
5 nucleotidase IMP | H2O + IMP → Inosine + Phosphate | compartment p | 3.1.3.5 | ushA and ushA | -
5 nucleotidase dIMP periplasm | DIMP C10H12N4O7P + H2O → Deoxyinosine + Phosphate | compartment p | 3.1.3.5 | ushA | -
5 nucleotidase dUMP | DUMP + H2O → Deoxyuridine + Phosphate | compartment p | 3.1.3.5 | ushA | -
5 nucleotidase UMP | H2O + UMP → Phosphate + Uridine | compartment p | 3.1.3.5 | ushA | -
5 nucleotidase dCMP | DCMP + H2O → Deoxycytidine + Phosphate | compartment p | 3.1.3.5 | ushA | -
5 nucleotidase CMP | CMP + H2O → Cytidine + Phosphate | cytosol | 3.1.3.5 | PP_1620 | -
5 nucleotidase CMP | CMP + H2O → Cytidine + Phosphate | compartment p | 3.1.3.5 | ushA | -
5 nucleotidase dTMP | DTMP + H2O → Phosphate + Thymidine | compartment p | 3.1.3.5 | ushA | -
5 nucleotidase dAMP | DAMP + H2O → Deoxyadenosine + Phosphate | compartment p | 3.1.3.5 | ushA | -
5 nucleotidase AMP | AMP + H2O → Adenosine + Phosphate | cytosol | 3.1.3.5 | PP_1620 | -
Adenosine deaminase | Adenosine + H2O + H+ → Inosine + Ammonium | cytosol | 3.5.4.4 | PP_0591 or 12633_00771 | -
adenosine kinase | Adenosine + ATP → ADP + AMP + H+ | cytosol | 2.7.1.20 | PP_1506 | -
5 nucleotidase AMP | AMP + H2O → Adenosine + Phosphate | compartment p | 3.1.3.5 | ushA | -
5 nucleotidase dGMP | DGMP + H2O → Deoxyguanosine + Phosphate | compartment p | 3.1.3.5 | ushA | -
5 nucleotidase GMP | GMP + H2O → Guanosine + Phosphate | compartment p | 3.1.3.5 | ushA | -
nucleoside triphosphatase GTP | GTP + H2O → GDP + H+ + Phosphate | cytosol | 3.6.1.15 | PP_4903 or PP_4639 or PP_4893 | -
Nucleoside triphosphate pyrophosphorylase gtp | GTP + H2O → GMP + H+ + Diphosphate | cytosol | 3.6.1.-, 3.6.1.8, 3.6.1.9 | PP_1657 | -
Nucleoside triphosphate pyrophosphorylase atp | ATP + H2O → AMP + H+ + Diphosphate | cytosol | 3.6.1.8, 3.6.1.9 | PP_1657 | -
Nucleoside triphosphate tripolyhydrolase | GTP + H2O → Guanosine + Inorganic triphosphate | cytosol | 3.1.5.1 | PP_2102 | -
ribonucleoside diphosphate reductase ADP | ADP + Reduced thioredoxin → DADP + H2O + Oxidized thioredoxin | cytosol | 1.17.4.1 | (PP_1177 and PP_1179 and PP_5215) or (PP_1177 and PP_1179 and PP_0510) or (PP_1177 and PP_1179 and PP_5069) | -
deoxyadenylate kinase | ATP + DAMP ⇌ ADP + DADP | cytosol | 2.7.4.11 | PP_1506 | -
nucleoside diphosphate kinase ATPdADP | ATP + DADP ⇌ ADP + DATP | cytosol | 2.7.4.6 | PP_0849 or PP_1506 | -
dATP amine hydrolysis spontaneous | DATP + H2O + H+ → DITP(4-) + Ammonium | cytosol | - | PP_s0001 | -
Nucleoside triphosphate pyrophosphorylase ditp | DITP(4-) + H2O → DIMP C10H12N4O7P + H+ + Diphosphate | cytosol | 3.6.1.19 | PP_5100 | -
5 nucleotidase dIMP | DIMP C10H12N4O7P + H2O → Deoxyinosine + Phosphate | cytosol | 3.1.3.5 | PP_1620 | -
Nucleoside triphosphate pyrophosphorylase datp | DATP + H2O → DAMP + H+ + Diphosphate | cytosol | 3.6.1.19, 3.6.1.9 | PP_1657 | -
5 nucleotidase dAMP | DAMP + H2O → Deoxyadenosine + Phosphate | cytosol | 3.1.3.5 | PP_1620 | -
Deoxyadenosine deaminase | Deoxyadenosine + H2O + H+ → Deoxyinosine + Ammonium | cytosol | 3.5.4.4 | PP_0591 | -
ribonucleoside diphosphate reductase GDP | GDP + Reduced thioredoxin → DGDP + H2O + Oxidized thioredoxin | cytosol | 1.17.4.1 | (PP_1177 and PP_1179 and PP_5215) or (PP_1177 and PP_1179 and PP_0510) or (PP_1177 and PP_1179 and PP_5069) | -
deoxyguanylate kinase dGMPATP | ATP + DGMP ⇌ ADP + DGDP | cytosol | 2.7.4.8 | PP_5296 | -
nucleoside diphosphate kinase ATPdGDP | ATP + DGDP ⇌ ADP + DGTP | cytosol | 2.7.4.6 | PP_0849 or PP_1506 | -
Nucleoside triphosphate pyrophosphorylase dgtp | DGTP + H2O → DGMP + H+ + Diphosphate | cytosol | 3.6.1.-, 3.6.1.19, 3.6.1.9 | PP_1657 | -
5 nucleotidase dGMP | DGMP + H2O → Deoxyguanosine + Phosphate | cytosol | 3.1.3.5 | PP_1620 | -
Nucleoside triphosphate tripolyhydrolase | DGTP + H2O → Deoxyguanosine + Inorganic triphosphate | cytosol | 3.1.5.1 | PP_2102 | -
ribonucleoside diphosphate reductase UDP | Reduced thioredoxin + UDP → DUDP + H2O + Oxidized thioredoxin | cytosol | 1.17.4.1 | (PP_1177 and PP_1179 and PP_5215) or (PP_1177 and PP_1179 and PP_0510) or (PP_1177 and PP_1179 and PP_5069) | -

Genes: PP_0591, 12633_00771, PP_1506, 12633_05350, PP_4919, PP_0260, PP_4266, 12633_04897, PP_0399, PP_1496, PP_3279, PP_s0001, codA, 12633_01685, 12633_02789, PP_1771, PP_1100, PP_5296, 31800_03441, 12633_02613, PP_5286, PP_4405, PP_0165, PP_3581, PP_1494, PP_0129, PP_4670, 12633_03870, PP_0747, Nuh, PP_0849, PP_4810, PP_1620, ushA, PP_4903, PP_4639, PP_4893, PP_1657, PP_5100, PP_0936, PP_2102, PP_1761, PP_1144, PP_3435, PP_0914, PP_1177, PP_1179, PP_5215, PP_0510, PP_5069, PP_5141, PP_1593, PP_0746, PP_4997, 12633_03868, PP_5256, 31800_02066